poly(ribitol phosphate) wall teichoic acid biosynthesis I (B. subtilis) in an organism or community that the file does not name
Subsystem of L_lactis_310 (DriesClose/Validation-PaRMMoSaHN), a genome-scale metabolic model of an organism or community that the file does not name. It holds 8 reactions and 18 genes.

reaction | equation | compartment | EC | gene rule | PMID
rxn00062_c0: ATP phosphohydrolase (protein-secreting) | H2O + ATP -> Phosphate + H+ + ADP | cytosol | 7.1.2.2, 3.6.3.14 | (MAHDIM_10025 and MAHDIM_10035) or MAHDIM_01640 or MAHDIM_01930 or MAHDIM_01935 or MAHDIM_02195 or MAHDIM_02200 or MAHDIM_04320 or MAHDIM_05785 or MAHDIM_05940 or MAHDIM_07255 or MAHDIM_07260 or MAHDIM_09680 or MAHDIM_09685 or MAHDIM_10005 or MAHDIM_10190 | -
rxn00292_c0: UDP-N-acetyl-D-glucosamine 2-epimerase | H2O + UDP-N-acetylglucosamine -> UDP + N-Acetyl-D-mannosamine | cytosol | 5.1.3.14 | MAHDIM_07225 | -
rxn00297_c0: UDP-N-acetyl-D-glucosamine 2-epimerase | UDP-N-acetylglucosamine <-> UDP-N-acetyl-D-mannosamine | cytosol | 5.1.3.14 | MAHDIM_07225 | -
rxn01953_c0: N-acetyl-D-mannosamine N-acetylmannosaminohydrolase | H2O + UDP-N-acetyl-D-mannosamine -> UDP + N-Acetyl-D-mannosamine | cytosol | 5.1.3.14 | MAHDIM_07225 | -
rxn10194_c0: Teichoic acid (unsubstituted) export | Prenol-45n teichoic acid + Peptidoglycan polymer (n-1 subunits) <-> H+ + Undecaprenylphosphate + glycerol teichoic acid (n=45), linked, unsubstituted | cytosol | 7.5.2.4, 3.6.3.40 | MAHDIM_01640 | -
rxn08040_c0: UDP-N-acetyl-D-glucosamine:undecaprenyl-phosphate N-acetyl-D-glucosamine phosphotransferase | UDP-N-acetylglucosamine + Undecaprenylphosphate <-> UMP + Undecaprenyl diphospho N-acetyl-glucosamine | cytosol | 2.7.8.33 | MAHDIM_10180 | -
rxn10195_c0: Teichoic acid (glucose substituted) export | Peptidoglycan polymer (n-1 subunits) + Prenol-45n teichoic acid-glucose substituted <-> H+ + Undecaprenylphosphate + glycerol teichoic acid (n=45), linked, glucose substituted | cytosol | 7.5.2.4, 3.6.3.40 | MAHDIM_01640 | -
rxn10196_c0: Teichoic acid (D-alanine substituted) export | Peptidoglycan polymer (n-1 subunits) + Prenol-45n teichoic acid-alanine substituted <-> H+ + Undecaprenylphosphate + glycerol teichoic acid (n=45), linked, D-ala substituted | cytosol | 7.5.2.4, 3.6.3.40 | MAHDIM_01640 | -

Genes: MAHDIM_10025, MAHDIM_10035, MAHDIM_01640, MAHDIM_01930, MAHDIM_01935, MAHDIM_02195, MAHDIM_02200, MAHDIM_04320, MAHDIM_05785, MAHDIM_05940, MAHDIM_07255, MAHDIM_07260, MAHDIM_09680, MAHDIM_09685, MAHDIM_10005, MAHDIM_10190, MAHDIM_07225, MAHDIM_10180